One subsystem of AGORA2 Escherichia coli 97 0010, a genome-scale metabolic model of Escherichia coli 97 0010, version 2.01: 4 reactions and 2 genes.

reaction | equation | compartment | EC | gene rule | PMID
Coniferyl aldehyde:NADP oxidoreductase | Coniferaldehyde + H2O + NADP+ ⇌ Ferulate + 2 H+ + NADPH | cytosol | - | WP_001299679.1 or EC970010_RS09170 | -
Coniferyl aldehyde:NAD oxidoreductase | Coniferaldehyde + H2O + NAD+ ⇌ Ferulate + 2 H+ + NADH | cytosol | - | WP_001299679.1 or EC970010_RS09170 | -
sinapoyl aldehyde:NADP oxidoreductase | H2O + NADP+ + Sinapaldehyde ⇌ 2 H+ + NADPH + Sinapate | cytosol | - | EC970010_RS09170 or WP_001299679.1 | -
sinapoyl aldehyde:NAD oxidoreductase | H2O + NAD+ + Sinapaldehyde ⇌ 2 H+ + NADH + Sinapate | cytosol | - | EC970010_RS09170 or WP_001299679.1 | -

Genes: WP_001299679.1, EC970010_RS09170

Subsystem: Phenylpropanoid biosynthesis